A KEGG organism pathway
Organism: Chlamydia trachomatis IU824 (Prokaryotes > Bacteria > Chlamydiota > Chlamydia)
Derived from the reference map by orthology, which does not show that the pathway is active here.

[Reactions]
* L-Glutamine => D-Glucosamine 6-phosphate. L-Glutamine + D-Fructose 6-phosphate <=> L-Glutamate + D-Glucosamine 6-phosphate (R00768, EC 2.6.1.16). Catalysed by glutamine---fructose-6-phosphate transaminase (isomerizing): glmS (BN197_8291).
* L-Aspartate <=> Oxaloacetate. L-Aspartate + 2-Oxoglutarate <=> Oxaloacetate + L-Glutamate (R00355, EC 2.6.1.1). Catalysed by aspartate aminotransferase: aspC (BN197_6461).

This pathway is Alanine, aspartate and glutamate metabolism - Chlamydia trachomatis IU824.
KEGG pathway ctri00250
Class: Metabolism > Amino acid metabolism
